One subsystem of ecModel_batch (SysBioChalmers/EnzymeConstrained_humanModels), a genome-scale metabolic model of Homo sapiens: 56 reactions and 14 genes.

1. (No1)
   PAPS [cytosol] + pregnenolone [cytosol] + 0.021368 prot_O00204 [extracellular] -> H+ [cytosol] + PAP [cytosol] + pregnenolone sulfate [cytosol]
   Genes: SULT2B1

2. (No1)
   H2O [cytosol] + pregnenolone sulfate [cytosol] + 4.2867e-05 prot_P08842 [extracellular] -> H+ [cytosol] + pregnenolone [cytosol] + sulfate [cytosol]
   Genes: STS

3. (No1)
   5-alpha-dihydrotestosterone [cytosol] + H+ [cytosol] + sulfate [cytosol] + 4.2867e-05 prot_P08842 [extracellular] -> 5alpha-dihydrotestosterone-sulfate [cytosol] + H2O [cytosol]
   Genes: STS

4. (reversible) (No1)
   5alpha-dihydrotestosterone-sulfate [cytosol] + H2O [cytosol] + 4.2867e-05 prot_P08842 [extracellular] -> 5-alpha-dihydrotestosterone [cytosol] + H+ [cytosol] + sulfate [cytosol]
   Genes: STS

5. (reversible) (No1)
   androsterone [cytosol] + H+ [cytosol] + sulfate [cytosol] + 4.2867e-05 prot_P08842 [extracellular] -> androsterone sulfate [cytosol] + H2O [cytosol]
   Genes: STS

6. (No1)
   androsterone sulfate [cytosol] + H2O [cytosol] + 4.2867e-05 prot_P08842 [extracellular] -> androsterone [cytosol] + H+ [cytosol] + sulfate [cytosol]
   Genes: STS

7. (No1)
   17alpha-hydroxypregnenolone [cytosol] + PAPS [cytosol] + 0.021368 prot_O00204 [extracellular] -> 17alpha-hydroxypregnenolone sulfate [cytosol] + H+ [cytosol] + PAP [cytosol]
   Genes: SULT2B1

8. (No1)
   17alpha-hydroxypregnenolone sulfate [cytosol] + H2O [cytosol] + 4.2867e-05 prot_P08842 [extracellular] -> 17alpha-hydroxypregnenolone [cytosol] + H+ [cytosol] + sulfate [cytosol]
   Genes: STS

9. (arm)
   4-androstene-3,17-dione + H+ + NADPH -> pmet_HMR_1973  (cytosol)
   Genes: HSD17B1 or HSD17B7 or HSD17B12 or AKR1C3 or HSD17B11 or HSD17B8

10. (No1)
   4.7893e-05 prot_P14061 [extracellular] + pmet_HMR_1973 [cytosol] -> NADP+ [cytosol] + testosterone [cytosol]
   Genes: HSD17B1

11. (arm)
   H+ + NADPH + testosterone -> pmet_HMR_1976  (cytosol)
   Genes: SRD5A3 or SRD5A1 or SRD5A2

12. (No1)
   5.6632e-07 prot_Q9H8P0 [extracellular] + pmet_HMR_1976 [cytosol] -> 5-alpha-dihydrotestosterone [cytosol] + NADP+ [cytosol]
   Genes: SRD5A3

13. (No2)
   5.6632e-07 prot_P18405 [extracellular] + pmet_HMR_1976 [cytosol] -> 5-alpha-dihydrotestosterone [cytosol] + NADP+ [cytosol]
   Genes: SRD5A1

14. (No3)
   5.6632e-07 prot_P31213 [extracellular] + pmet_HMR_1976 [cytosol] -> 5-alpha-dihydrotestosterone [cytosol] + NADP+ [cytosol]
   Genes: SRD5A2

15. (No2)
   0.00038052 prot_P56937 [extracellular] + pmet_HMR_1973 [cytosol] -> NADP+ [cytosol] + testosterone [cytosol]
   Genes: HSD17B7

16. (No3)
   4.7893e-05 prot_Q53GQ0 [extracellular] + pmet_HMR_1973 [cytosol] -> NADP+ [cytosol] + testosterone [cytosol]
   Genes: HSD17B12

17. (No4)
   0.0036075 prot_P42330 [extracellular] + pmet_HMR_1973 [cytosol] -> NADP+ [cytosol] + testosterone [cytosol]
   Genes: AKR1C3

18. (No5)
   4.7893e-05 prot_Q8NBQ5 [extracellular] + pmet_HMR_1973 [cytosol] -> NADP+ [cytosol] + testosterone [cytosol]
   Genes: HSD17B11

19. (No6)
   4.7893e-05 prot_Q92506 [extracellular] + pmet_HMR_1973 [cytosol] -> NADP+ [cytosol] + testosterone [cytosol]
   Genes: HSD17B8

20. (arm)
   4-androstene-3,17-dione + H+ + NADPH -> pmet_HMR_1974  (endoplasmic reticulum)
   Genes: HSD17B1 or HSD17B7 or HSD17B12 or AKR1C3 or HSD17B11 or HSD17B8

21. (No1)
   4.7893e-05 prot_P14061 [extracellular] + pmet_HMR_1974 [endoplasmic reticulum] -> NADP+ [endoplasmic reticulum] + testosterone [endoplasmic reticulum]
   Genes: HSD17B1

22. (arm)
   H+ + NADPH + testosterone -> pmet_HMR_1977  (endoplasmic reticulum)
   Genes: SRD5A3 or SRD5A1 or SRD5A2

23. (No1)
   5.6632e-07 prot_Q9H8P0 [extracellular] + pmet_HMR_1977 [endoplasmic reticulum] -> 5-alpha-dihydrotestosterone [endoplasmic reticulum] + NADP+ [endoplasmic reticulum]
   Genes: SRD5A3

24. (No2)
   5.6632e-07 prot_P18405 [extracellular] + pmet_HMR_1977 [endoplasmic reticulum] -> 5-alpha-dihydrotestosterone [endoplasmic reticulum] + NADP+ [endoplasmic reticulum]
   Genes: SRD5A1

25. (No3)
   5.6632e-07 prot_P31213 [extracellular] + pmet_HMR_1977 [endoplasmic reticulum] -> 5-alpha-dihydrotestosterone [endoplasmic reticulum] + NADP+ [endoplasmic reticulum]
   Genes: SRD5A2

26. (No2)
   0.00038052 prot_P56937 [extracellular] + pmet_HMR_1974 [endoplasmic reticulum] -> NADP+ [endoplasmic reticulum] + testosterone [endoplasmic reticulum]
   Genes: HSD17B7

27. (No3)
   4.7893e-05 prot_Q53GQ0 [extracellular] + pmet_HMR_1974 [endoplasmic reticulum] -> NADP+ [endoplasmic reticulum] + testosterone [endoplasmic reticulum]
   Genes: HSD17B12

28. (No4)
   0.0036075 prot_P42330 [extracellular] + pmet_HMR_1974 [endoplasmic reticulum] -> NADP+ [endoplasmic reticulum] + testosterone [endoplasmic reticulum]
   Genes: AKR1C3

29. (No5)
   4.7893e-05 prot_Q8NBQ5 [extracellular] + pmet_HMR_1974 [endoplasmic reticulum] -> NADP+ [endoplasmic reticulum] + testosterone [endoplasmic reticulum]
   Genes: HSD17B11

30. (No6)
   4.7893e-05 prot_Q92506 [extracellular] + pmet_HMR_1974 [endoplasmic reticulum] -> NADP+ [endoplasmic reticulum] + testosterone [endoplasmic reticulum]
   Genes: HSD17B8

31. (No1)
   4-androstene-3,17-dione [cytosol] + H+ [cytosol] + NADPH [cytosol] + 0.0027778 prot_P51857 [extracellular] -> 5alpha-androstane-3,17-dione [cytosol] + NADP+ [cytosol]
   Genes: AKR1D1

32. (arm)
   5alpha-androstane-3,17-dione + H+ + NADH -> pmet_HMR_2016  (cytosol)
   Genes: AKR1C2 or AKR1C1 or AKR1C3

33. (No1)
   5.4466e-07 prot_P52895 [extracellular] + pmet_HMR_2016 [cytosol] -> androsterone [cytosol] + NAD+ [cytosol]
   Genes: AKR1C2

34. (No2)
   0.00047483 prot_Q04828 [extracellular] + pmet_HMR_2016 [cytosol] -> androsterone [cytosol] + NAD+ [cytosol]
   Genes: AKR1C1

35. (No3)
   5.4466e-07 prot_P42330 [extracellular] + pmet_HMR_2016 [cytosol] -> androsterone [cytosol] + NAD+ [cytosol]
   Genes: AKR1C3

36. (arm)
   5alpha-androstane-3,17-dione + H+ + NADPH -> pmet_HMR_2018  (cytosol)
   Genes: AKR1C2 or AKR1C1 or AKR1C3

37. (No1)
   1.5518e-06 prot_P52895 [extracellular] + pmet_HMR_2018 [cytosol] -> androsterone [cytosol] + NADP+ [cytosol]
   Genes: AKR1C2

38. (No2)
   0.00019425 prot_Q04828 [extracellular] + pmet_HMR_2018 [cytosol] -> androsterone [cytosol] + NADP+ [cytosol]
   Genes: AKR1C1

39. (No3)
   1.5518e-06 prot_P42330 [extracellular] + pmet_HMR_2018 [cytosol] -> androsterone [cytosol] + NADP+ [cytosol]
   Genes: AKR1C3

40. (reversible) (No1)
   5alpha-androstane-3,17-dione [cytosol] + NADP+ [cytosol] + 0.0014245 prot_P51857 [extracellular] -> 4-androstene-3,17-dione [cytosol] + H+ [cytosol] + NADPH [cytosol]
   Genes: AKR1D1

41. (arm)
   4-androstene-3,17-dione + H+ + NADPH -> pmet_HMR_2015  (endoplasmic reticulum)
   Genes: SRD5A3 or SRD5A1 or SRD5A2

42. (No1)
   5.6632e-07 prot_Q9H8P0 [extracellular] + pmet_HMR_2015 [endoplasmic reticulum] -> 5alpha-androstane-3,17-dione [endoplasmic reticulum] + NADP+ [endoplasmic reticulum]
   Genes: SRD5A3

43. (arm)
   5alpha-androstane-3,17-dione + H+ + NADH -> pmet_HMR_2017  (endoplasmic reticulum)
   Genes: AKR1C2 or AKR1C1 or AKR1C3

44. (No1)
   5.4466e-07 prot_P52895 [extracellular] + pmet_HMR_2017 [endoplasmic reticulum] -> androsterone [endoplasmic reticulum] + NAD+ [endoplasmic reticulum]
   Genes: AKR1C2

45. (No2)
   0.00047483 prot_Q04828 [extracellular] + pmet_HMR_2017 [endoplasmic reticulum] -> androsterone [endoplasmic reticulum] + NAD+ [endoplasmic reticulum]
   Genes: AKR1C1

46. (No3)
   5.4466e-07 prot_P42330 [extracellular] + pmet_HMR_2017 [endoplasmic reticulum] -> androsterone [endoplasmic reticulum] + NAD+ [endoplasmic reticulum]
   Genes: AKR1C3

47. (arm)
   5alpha-androstane-3,17-dione + H+ + NADPH -> pmet_HMR_2019  (endoplasmic reticulum)
   Genes: AKR1C2 or AKR1C1 or AKR1C3

48. (No1)
   1.5518e-06 prot_P52895 [extracellular] + pmet_HMR_2019 [endoplasmic reticulum] -> androsterone [endoplasmic reticulum] + NADP+ [endoplasmic reticulum]
   Genes: AKR1C2

49. (No2)
   0.00019425 prot_Q04828 [extracellular] + pmet_HMR_2019 [endoplasmic reticulum] -> androsterone [endoplasmic reticulum] + NADP+ [endoplasmic reticulum]
   Genes: AKR1C1

50. (No3)
   1.5518e-06 prot_P42330 [extracellular] + pmet_HMR_2019 [endoplasmic reticulum] -> androsterone [endoplasmic reticulum] + NADP+ [endoplasmic reticulum]
   Genes: AKR1C3

51. (reversible) (arm)
   5alpha-androstane-3,17-dione + NADP+ -> pmet_HMR_2015_REV  (endoplasmic reticulum)
   Genes: SRD5A3 or SRD5A1 or SRD5A2

52. (reversible) (No1)
   5.6632e-07 prot_Q9H8P0 [extracellular] + pmet_HMR_2015_REV [endoplasmic reticulum] -> 4-androstene-3,17-dione [endoplasmic reticulum] + H+ [endoplasmic reticulum] + NADPH [endoplasmic reticulum]
   Genes: SRD5A3

53. (reversible) (No2)
   5.6632e-07 prot_P18405 [extracellular] + pmet_HMR_2015_REV [endoplasmic reticulum] -> 4-androstene-3,17-dione [endoplasmic reticulum] + H+ [endoplasmic reticulum] + NADPH [endoplasmic reticulum]
   Genes: SRD5A1

54. (reversible) (No3)
   5.6632e-07 prot_P31213 [extracellular] + pmet_HMR_2015_REV [endoplasmic reticulum] -> 4-androstene-3,17-dione [endoplasmic reticulum] + H+ [endoplasmic reticulum] + NADPH [endoplasmic reticulum]
   Genes: SRD5A2

55. (No2)
   5.6632e-07 prot_P18405 [extracellular] + pmet_HMR_2015 [endoplasmic reticulum] -> 5alpha-androstane-3,17-dione [endoplasmic reticulum] + NADP+ [endoplasmic reticulum]
   Genes: SRD5A1

56. (No3)
   5.6632e-07 prot_P31213 [extracellular] + pmet_HMR_2015 [endoplasmic reticulum] -> 5alpha-androstane-3,17-dione [endoplasmic reticulum] + NADP+ [endoplasmic reticulum]
   Genes: SRD5A2

Genes: SULT2B1, STS, HSD17B1, HSD17B7, HSD17B12, AKR1C3, HSD17B11, HSD17B8, SRD5A3, SRD5A1, SRD5A2, AKR1D1, AKR1C2, AKR1C1

Subsystem: Androgen metabolism